One subsystem of Lactobacillus plantarum strain 80 (Tjmoutinho/Lactobacillus), a genome-scale metabolic model of Lactiplantibacillus plantarum: 6 reactions and 6 genes.
The model file names no subsystems; reactions are grouped by the subsystem or pathway that their identifiers have in BiGG, VMH, KEGG or MetaCyc, so a group may be only a fragment of its pathway.

reaction | equation | compartment | EC | gene rule | PMID
chenodeoxycholoyltaurine amidohydrolase | H2O + Taurochenodeoxycholate ⇌ Taurine + Chenodiol | cytosol | 3.5.1.24, 3.5.1.74 | 1590_._157_._peg_._2286 or 1590_._157_._peg_._3176 | -
Taurocholate amidohydrolase | H2O + Taurocholate ⇌ Taurine + Cholate | cytosol | 3.5.1.24 | 1590_._157_._peg_._2286 or 1590_._157_._peg_._3176 | -
Glycocholate amidohydrolase | H2O + Glycocholate ⇌ Glycine + Cholate | cytosol | 3.5.1.24 | 1590_._157_._peg_._2286 or 1590_._157_._peg_._3176 | -
Glycochenodeoxycholate amidohydrolase | H2O + Glycochenodeoxycholate ⇌ Glycine + Chenodiol | cytosol | 3.5.1.24 | 1590_._157_._peg_._2286 or 1590_._157_._peg_._3176 | -
3alpha,7alpha,12alpha-trihydroxy-5beta-cholanoyl-CoA:propanoyl-CoA C-acyltransferase | Propionyl-CoA + Choloyl-CoA ⇌ CoA + 3alpha,7alpha,12alpha-Trihydroxy-5beta-24-oxocholestanoyl-CoA | cytosol | 2.3.1.176 | 1590_._157_._peg_._2330 or 1590_._157_._peg_._3113 or 1590_._157_._peg_._423 or 1590_._157_._peg_._595 | -
Propanoyl-CoA:acetyl-CoA C-acyltransferase | Propionyl-CoA + Chenodeoxycholoyl-CoA ⇌ CoA + 3alpha,7alpha-Dihydroxy-5beta-24-oxocholestanoyl-CoA | cytosol | 2.3.1.176 | 1590_._157_._peg_._2330 or 1590_._157_._peg_._3113 or 1590_._157_._peg_._423 or 1590_._157_._peg_._595 | -

Genes: 1590_._157_._peg_._2286, 1590_._157_._peg_._3176, 1590_._157_._peg_._2330, 1590_._157_._peg_._3113, 1590_._157_._peg_._423, 1590_._157_._peg_._595

Subsystem: Primary bile acid biosynthesis